# Chlorocyclohexane and chlorobenzene degradation - Escherichia coli O18:K1:H7 UTI89 (UPEC)
KEGG pathway eci00361
Organism: Escherichia coli O18:K1:H7 UTI89 (UPEC) (Prokaryotes > Bacteria > Enterobacteria > Escherichia)
Derived from the reference map by orthology, which does not show that the pathway is active here.
Class: Metabolism > Xenobiotics biodegradation and metabolism

Reactions:
  2,5-Dichloro-carboxymethylenebut-2-en-4-olide => 2,5-Dichloro-4-oxohex-2-enedioate. 2,5-Dichloro-carboxymethylenebut-2-en-4-olide + H2O <=> 2,5-Dichloro-4-oxohex-2-enedioate (R06835, EC 3.1.1.45). Catalysed by carboxymethylenebutenolidase: UTI89_C4410.
  cis-2-Chloro-4-carboxymethylenebut-2-en-1,4-olide => 2-Chloromaleylacetate. cis-2-Chloro-4-carboxymethylenebut-2-en-1,4-olide + H2O <=> 2-Chloromaleylacetate (R05511, EC 3.1.1.45). Catalysed by carboxymethylenebutenolidase: UTI89_C4410.
  trans-4-Carboxymethylenebut-2-en-4-olide => 2-Maleylacetate. trans-4-Carboxymethylenebut-2-en-4-olide + H2O <=> 2-Maleylacetate (R06838, EC 3.1.1.45). Catalysed by carboxymethylenebutenolidase: UTI89_C4410.
  cis-4-Carboxymethylenebut-2-en-4-olide => 2-Maleylacetate. cis-4-Carboxymethylenebut-2-en-4-olide + H2O <=> 2-Maleylacetate (R03893, EC 3.1.1.45). Catalysed by carboxymethylenebutenolidase: UTI89_C4410.
  Protoanemonin => cis-Acetylacrylate. Protoanemonin + H2O <=> cis-Acetylacrylate (R05510, EC 3.1.1.45). Catalysed by carboxymethylenebutenolidase: UTI89_C4410.
  2,3,5-Trichlorodienelactone => 2,3,5-Trichloromaleylacetate. 2,3,5-Trichlorodienelactone + H2O <=> 2,3,5-Trichloromaleylacetate (R09136, EC 3.1.1.45). Catalysed by carboxymethylenebutenolidase: UTI89_C4410.
